Alanine and aspartate metabolism in Limosilactobacillus ingluviei
Subsystem of Limosilactobacillus_ingluviei_MAG_02_testmultiplegenomes (TheMEMOLab/SalmonMicrobialGenomeAtlas_SMGA), a genome-scale metabolic model of Limosilactobacillus ingluviei. It holds 7 reactions and 7 genes.

reaction | equation | compartment | EC | gene rule | PMID
Alanine Racemase | L-alanine <-> D-alanine | cytosol | 5.1.1.1 | Limosilactobacillus_ingluviei_MAG_02__testmultiplegenomes.RAST.CDS.600 or Limosilactobacillus_ingluviei_MAG_02__testmultiplegenomes.RAST.CDS.224 | -
D-alanine--D-alanine ligase (EC 6.3.2.4) | 2 D-alanine + ATP -> ADP + D-Alanyl-D-alanine + H+ + phosphate | cytosol | - | - | -
aspartase racemase | D-aspartate <-> L-aspartate | cytosol | 5.1.1.13 | Limosilactobacillus_ingluviei_MAG_02__testmultiplegenomes.RAST.CDS.224 | -
Asparagine Synthase (Glutamine-Hydrolysing) | L-aspartate + ATP + L-glutamine + H2O -> AMP + L-asparagine + L-glutamate + H+ + Diphosphate | cytosol | 6.3.5.4 | Limosilactobacillus_ingluviei_MAG_02__testmultiplegenomes.RAST.CDS.626 | -
L-Asparagine Amidohydrolase / Cyanoamino Acid Metabolism / Nitrogen Metabolism Ec:3.5.1.1 Ec:3.5.1.38 | L-asparagine + H2O -> L-aspartate + Ammonium | cytosol | - | Limosilactobacillus_ingluviei_MAG_02__testmultiplegenomes.RAST.CDS.592 | -
asparagine synthetase | L-aspartate + ATP + Ammonium -> AMP + L-asparagine + H+ + Diphosphate | cytosol | 6.3.1.1, 6.3.5.4 | Limosilactobacillus_ingluviei_MAG_02__testmultiplegenomes.RAST.CDS.1190 | -
Aspartate Transaminase | 2-Oxoglutarate + L-aspartate <-> L-glutamate + Oxaloacetate | cytosol | 2.6.1.1 | Limosilactobacillus_ingluviei_MAG_02__testmultiplegenomes.RAST.CDS.38 or Limosilactobacillus_ingluviei_MAG_02__testmultiplegenomes.RAST.CDS.1225 | -